A KEGG organism pathway
Organism: Thermaerobacter sp. PB12/4term (Prokaryotes > Bacteria > Clostridia > Thermaerobacter)
The steps and any description are KEGG's general ones. This genome's genes are matched to them by orthology.

Reaction sequence 1 (genes listed for only part of it):
Step 1: Tetrahydrofolate <=> 5,10-Methylenetetrahydrofolate. 5,10-Methylenetetrahydrofolate + Glycine + H2O <=> Tetrahydrofolate + L-Serine (R00945, EC 2.1.2.1). Catalysed by glycine hydroxymethyltransferase: DYI95_003730.
Step 2: 5,10-Methylenetetrahydrofolate <=> 5,10-Methenyltetrahydrofolate. 5,10-Methylenetetrahydrofolate + NADP+ <=> 5,10-Methenyltetrahydrofolate + NADPH (R01220, EC 1.5.1.5). Catalysed by methylenetetrahydrofolate dehydrogenase (NADP+) / methenyltetrahydrofolate cyclohydrolase: folD (DYI95_005835).
Step 3: 5,10-Methenyltetrahydrofolate <=> 10-Formyltetrahydrofolate. 5,10-Methenyltetrahydrofolate + H2O <=> 10-Formyltetrahydrofolate + H+ (R01655, EC 3.5.4.9). Catalysed by methylenetetrahydrofolate dehydrogenase (NADP+) / methenyltetrahydrofolate cyclohydrolase: folD.
Step 4: 10-Formyltetrahydrofolate <=> Tetrahydrofolate. Reaction R00943. No gene is listed for this step.

Further reactions:
* 5-Methyltetrahydrofolate <=> Tetrahydrofolate. 5-Methyltetrahydrofolate + L-Homocysteine <=> Tetrahydrofolate + L-Methionine (R00946, EC 2.1.1.13). Catalysed by methionine synthase / methylenetetrahydrofolate reductase (NADH): DYI95_008065.
* Tetrahydrofolate <=> 5,10-Methylenetetrahydrofolate. [Protein]-S8-aminomethyldihydrolipoyllysine + Tetrahydrofolate <=> Dihydrolipoylprotein + 5,10-Methylenetetrahydrofolate + Ammonia (R04125, EC 2.1.2.10). Catalysed by glycine cleavage system T protein (aminomethyltransferase): gcvT (DYI95_005935).
* 5,10-Methylenetetrahydrofolate => 5-Methyltetrahydrofolate. 5-Methyltetrahydrofolate + NAD+ <=> 5,10-Methylenetetrahydrofolate + NADH + H+ (R07168, EC 1.5.1.54). Catalysed by methionine synthase / methylenetetrahydrofolate reductase (NADH): DYI95_008065.
* 5,10-Methenyltetrahydrofolate => Folinic acid. Folinic acid <=> 5,10-Methenyltetrahydrofolate + H2O (R02300, EC 2.1.2.10). Catalysed by glycine cleavage system T protein (aminomethyltransferase): gcvT.
* Folinic acid => 5,10-Methenyltetrahydrofolate. ATP + Folinic acid + H+ <=> ADP + Orthophosphate + 5,10-Methenyltetrahydrofolate (R02301, EC 6.3.3.2). Catalysed by 5-formyltetrahydrofolate cyclo-ligase: DYI95_002260, DYI95_004285.
* 5,10-Methenyltetrahydrofolate => Tetrahydrofolate. 5'-Phosphoribosylglycinamide + 5,10-Methenyltetrahydrofolate + H2O <=> 5'-Phosphoribosyl-N-formylglycinamide + Tetrahydrofolate (R04326, EC 2.1.2.2). Catalysed by phosphoribosylglycinamide formyltransferase 1: DYI95_007110.
* 10-Formyltetrahydrofolate => Tetrahydrofolate. L-Methionyl-tRNA + 10-Formyltetrahydrofolate <=> Tetrahydrofolate + N-Formylmethionyl-tRNA (R03940, EC 2.1.2.9). Catalysed by methionyl-tRNA formyltransferase: DYI95_004580.
* 10-Formyltetrahydrofolate <=> Tetrahydrofolate. 10-Formyltetrahydrofolate + 5'-Phosphoribosylglycinamide <=> Tetrahydrofolate + 5'-Phosphoribosyl-N-formylglycinamide (R04325, EC 2.1.2.2). Catalysed by phosphoribosylglycinamide formyltransferase 1: DYI95_007110.
* 10-Formyltetrahydrofolate <=> Tetrahydrofolate. 10-Formyltetrahydrofolate + 1-(5'-Phosphoribosyl)-5-amino-4-imidazolecarboxamide <=> Tetrahydrofolate + 1-(5'-Phosphoribosyl)-5-formamido-4-imidazolecarboxamide (R04560, EC 2.1.2.3). Catalysed by phosphoribosylaminoimidazolecarboxamide formyltransferase / IMP cyclohydrolase: purH (DYI95_007105).

Name of this pathway: One carbon pool by folate - Thermaerobacter sp. PB12/4term
KEGG pathway thep00670
Class: Metabolism > Metabolism of cofactors and vitamins

Modules complete in this genome:
* Glycine cleavage system (M00621)
